EMBL GEMs Salmonella enterica subsp enterica serovar Typhi str CT18: Alanine and Aspartate Metabolism
Organism: Salmonella enterica subsp enterica serovar Typhi str CT18
9 reactions and 16 genes.
The model file names no subsystems; reactions are grouped by the subsystem or pathway that their identifiers have in BiGG, VMH, KEGG or MetaCyc, so a group may be only a fragment of its pathway.

- L-Alanine <-> D-Alanine in the cytosol. Alanine racemase (EC 5.1.1.1), encoded by NP_456309.1 or NP_457948.1 or NP_458545.1.
- D-Alanine + FAD + H2O -> FADH2 + Ammonium + Pyruvate in the cytosol. D-Amino acid dehydrogenase (EC 1.4.99.1), encoded by NP_456310.1.
- 2-Oxoglutarate + L-Alanine <-> L-Glutamate + Pyruvate in the cytosol. L-alanine transaminase (EC 2.6.1.2), encoded by NP_455899.1 or NP_456873.1 or NP_456945.1.
- 2-Oxoglutarate + L-Aspartate <-> L-Glutamate + Oxaloacetate in the cytosol. Aspartate transaminase (EC 2.6.1.1), encoded by NP_455025.1 or NP_455179.1 or NP_455484.1 or NP_455899.1.
- L-Asparagine + H2O -> L-Aspartate + Ammonium in the periplasm. L-asparaginase (EC 3.5.1.38), encoded by NP_457498.1.
- L-Asparagine + H2O -> L-Aspartate + Ammonium in the cytosol. L-asparaginase (EC 3.5.1.38), encoded by NP_455381.1 or NP_456218.1 or NP_457498.1.
- L-Aspartate + ATP + L-Glutamine + H2O -> AMP + L-Asparagine + L-Glutamate + H+ + Diphosphate in the cytosol. Asparagine synthase (glutamine-hydrolysing) (EC 6.3.5.4), encoded by NP_455241.1.
- L-Aspartate + ATP + Ammonium -> AMP + L-Asparagine + H+ + Diphosphate in the cytosol. Asparagine synthetase (EC 6.3.1.1), encoded by NP_458066.1.
- L-Aspartate -> Fumarate + Ammonium in the cytosol. L-aspartase (EC 4.3.1.1), encoded by NP_458764.1.